Path2Models BMID000000140935: Zeatin biosynthesis
Organism: Oceanobacillus iheyensis (strain DSM 14371 / JCM 11309 / KCTC 3954 / HTE831)
1 reaction and 1 gene.
The model assigns no subsystems; reactions are grouped by the KEGG pathway of their KEGG reaction, so a group may be only a fragment of its pathway. Arrows are two-way because the pipeline did not curate directions.

- Dimethylallyl diphosphate + polynucleotide <=> diphosphate(3-) + tRNA containing 6-isopentenyladenosine in the intracellular. delta2-isopentenyl-diphosphate:tRNA isopentenyltransferase (EC 2.5.1.75, 2.5.1.8), encoded by OB1634.